Redox Metabolism in an organism or community that the file does not name
Subsystem of SRR9275321.asm1 (Gibbons-Lab/2021_microbiome_course_data), a genome-scale metabolic model of an organism or community that the file does not name. It holds 5 reactions and 3 genes.
The model file names no subsystems; reactions are grouped by the subsystem or pathway that their identifiers have in BiGG, VMH, KEGG or MetaCyc, so a group may be only a fragment of its pathway.

reaction | equation | compartment | EC | gene rule | PMID
Aldehyde dehydrogenase  formaldehyde  NAD | Formaldehyde + H2O + NAD+ => Formate + 2 H+ + NADH | cytosol | 1.2.1.46 | k141_33_353 | -
FORMCOAL | ATP + CoA + Formate <=> AMP + Formyl-CoA(4-) + Diphosphate | cytosol | - | - | -
Formyl coa hydrolase | Formyl-CoA(4-) + H2O => CoA + Formate + H+ | cytosol | 3.1.2.10 | k141_33_266 | -
CMCBTFL | Carboxymycobactin T (R=8 carbon, final carbon is carboxyl group) [cytosol] + Iron (Fe3+) [extracellular space] => Iron(III) chelated carboxymycobactin T (R=8 carbon, final carbon is carboxyl group) [cytosol] | several | - | k141_38_111 | -
CMCBTFU | Iron(III) chelated carboxymycobactin T (R=8 carbon, final carbon is carboxyl group) => Carboxymycobactin T (R=8 carbon, final carbon is carboxyl group) + Iron (Fe3+) + H+ | cytosol | - | k141_38_111 | -

Genes: k141_33_353, k141_38_111, k141_33_266